One subsystem of Path2Models BMID000000142658, a genome-scale metabolic model of Rhodanobacter sp. 2APBS1: 4 reactions and 1 gene.
The model assigns no subsystems; reactions are grouped by the KEGG pathway of their KEGG reaction, so a group may be only a fragment of its pathway. Arrows are two-way because the pipeline did not curate directions.

reaction | equation | compartment | EC | gene rule | PMID
biphenyl,NADH2:oxygen oxidoreductase (2,3-hydroxylating) | H(+) + NADH(2-) + biphenyl + dioxygen <-> (1S,2R)-3-phenylcyclohexa-3,5-diene-1,2-diol + NAD(+) | intracellular | 1.14.12.18 | R2APBS1_1082 | -
biphenyl,NADH:oxygen oxidoreductase (2,3-hydroxylating) | H(+) + biphenyl + dioxygen + NADPH <-> (1S,2R)-3-phenylcyclohexa-3,5-diene-1,2-diol + NADP(+) | intracellular | 1.14.12.18 | R2APBS1_1082 | -
R05262 | H(+) + dioxygen + NADPH + 4-chlorobiphenyl <-> NADP(+) + (1S,2R)-3-(4-chlorophenyl)cyclohexa-3,5-diene-1,2-diol | intracellular | 1.14.12.18 | R2APBS1_1082 | -
biphenyl,NADH:oxygen oxidoreductase (2,3-hydroxylating) | H(+) + NADH(2-) + dioxygen + 4-chlorobiphenyl <-> (1S,2R)-3-(4-chlorophenyl)cyclohexa-3,5-diene-1,2-diol + NAD(+) | intracellular | 1.14.12.18 | R2APBS1_1082 | -

Subsystem: Dioxin degradation